Pathway: Starch and sucrose metabolism - Jeotgalibaca sp. MA1X17-3
KEGG pathway jem00500
Organism: Jeotgalibaca sp. MA1X17-3 (Prokaryotes > Bacteria > Bacilli > Jeotgalibaca)
Projected from a reference pathway through KEGG orthologs, so not all of it need apply to this organism.
Class: Metabolism > Carbohydrate metabolism

Glycogen biosynthesis, glucose-1P => glycogen/starch (module M00854, partly present)
1) D-Glucose 1-phosphate => UDP-glucose. UTP + D-Glucose 1-phosphate <=> Diphosphate + UDP-glucose (R00289, EC 2.7.7.9). Catalysed by UTP--glucose-1-phosphate uridylyltransferase: galU (LZ578_09755), galU (LZ578_11040).
2) UDP-glucose => Amylose. Reaction R00292. No gene is listed for this step.
3) From the substrate of step 1: D-Glucose 1-phosphate => ADP-glucose. ATP + D-Glucose 1-phosphate <=> Diphosphate + ADP-glucose (R00948, EC 2.7.7.27). Catalysed by glucose-1-phosphate adenylyltransferase: LZ578_05340.
4) ADP-glucose => Amylose. Reaction R02421. No gene is listed for this step.
5) Amylose <=> Starch (R02110, EC 2.4.1.18). Catalysed by 1,4-alpha-glucan branching enzyme: glgB (LZ578_05335).

Glycogen degradation, glycogen => glucose-6P (module M00855, partly present)
1) Starch => D-Glucose 1-phosphate. Starch + Orthophosphate <=> Amylose + D-Glucose 1-phosphate (R02111, EC 2.4.1.1). Catalysed by glycogen phosphorylase: LZ578_05360; pullulanase: pulA (LZ578_09575).
2) D-Glucose 1-phosphate <=> D-Glucose 6-phosphate (R08639, EC 5.4.2.2). Catalysed by phosphoglucomutase: LZ578_10995.

Further reactions
* D-Glucose => D-Glucose 6-phosphate. ATP + D-Glucose <=> ADP + D-Glucose 6-phosphate (R00299, EC 2.7.1.2). Catalysed by glucokinase: LZ578_07655.
* beta-D-Glucose 1-phosphate <=> D-Glucose 6-phosphate (R11310, EC 5.4.2.6). Catalysed by beta-phosphoglucomutase: pgmB (LZ578_09535).
* D-Glucose 6-phosphate <=> D-Fructose 6-phosphate (R00771, EC 5.3.1.9). Catalysed by glucose-6-phosphate isomerase: LZ578_06085.
* alpha,alpha'-Trehalose 6-phosphate => D-Glucose + D-Glucose 6-phosphate. H2O + alpha,alpha'-Trehalose 6-phosphate <=> D-Glucose + D-Glucose 6-phosphate (R00837, EC 3.2.1.93). Catalysed by trehalose-6-phosphate hydrolase: treC (LZ578_01195).
* alpha,alpha-Trehalose => alpha,alpha'-Trehalose 6-phosphate. alpha,alpha-Trehalose + Protein N(pi)-phospho-L-histidine <=> alpha,alpha'-Trehalose 6-phosphate + Protein histidine (R02780, EC 2.7.1.201). Catalysed by sugar PTS system EIIA component: LZ578_05380; trehalose PTS system EIIBC or EIIBCA component: treP (LZ578_01190).
* Cellobiose => 6-Phospho-beta-D-glucosyl-(1,4)-D-glucose. Protein N(pi)-phospho-L-histidine + Cellobiose <=> Protein histidine + 6-Phospho-beta-D-glucosyl-(1,4)-D-glucose (R11172, EC 2.7.1.205). Catalysed by cellobiose PTS system EIIA component: LZ578_02170, LZ578_06455, LZ578_11465; cellobiose PTS system EIIB component: LZ578_02165, LZ578_06460, LZ578_11455; cellobiose PTS system EIIC component: LZ578_02160, LZ578_06465, LZ578_11460.
* 6-Phospho-beta-D-glucosyl-(1,4)-D-glucose => D-Glucose 6-phosphate + D-Glucose. 6-Phospho-beta-D-glucosyl-(1,4)-D-glucose + H2O <=> D-Glucose + D-Glucose 6-phosphate (R00839, EC 3.2.1.86). Catalysed by 6-phospho-beta-glucosidase: LZ578_02140, LZ578_02175, LZ578_06490, LZ578_11470.
* Starch <=> Dextrin + Maltose (R02112, EC 3.2.1.1, 3.2.1.133). Catalysed by alpha-amylase: LZ578_00770; cyclomaltodextrinase / maltogenic alpha-amylase / neopullulanase: LZ578_09650.
* Maltose => D-Glucose. Maltose + H2O <=> 2 D-Glucose (R00028, EC 3.2.1.20). Catalysed by alpha-glucosidase: LZ578_09550.
* Maltose => D-Glucose + beta-D-Glucose 1-phosphate. Maltose + Orthophosphate <=> D-Glucose + beta-D-Glucose 1-phosphate (R01555, EC 2.4.1.8). Catalysed by maltose phosphorylase: LZ578_09540.
* Maltose => Maltose 6'-phosphate. Protein N(pi)-phospho-L-histidine + Maltose <=> Protein histidine + Maltose 6'-phosphate (R04111, EC 2.7.1.208). Catalysed by sugar PTS system EIIA component: LZ578_05380; maltose/glucose PTS system EIICB component: LZ578_05945.
* Cyclomaltodextrin => Maltodextrin. Cyclomaltodextrin + H2O <=> Maltodextrin (R03122, EC 3.2.1.54). Catalysed by cyclomaltodextrinase / maltogenic alpha-amylase / neopullulanase: LZ578_09650.
* Maltodextrin => Maltose. Maltodextrin + H2O <=> Maltose (R11262, EC 3.2.1.1, 3.2.1.133). Catalysed by alpha-amylase: LZ578_00770; cyclomaltodextrinase / maltogenic alpha-amylase / neopullulanase: LZ578_09650.
* Sucrose => D-Glucose + D-Fructose. Sucrose + H2O <=> D-Fructose + D-Glucose (R00801, EC 3.2.1.20, 3.2.1.26). Catalysed by alpha-glucosidase: LZ578_09550; beta-fructofuranosidase: LZ578_02930, LZ578_10705.
* D-Fructose => D-Fructose 6-phosphate. ATP + D-Fructose <=> ADP + D-Fructose 6-phosphate (R00760, EC 2.7.1.4). Catalysed by fructokinase: LZ578_02935.
* Sucrose => Sucrose 6-phosphate. Sucrose + Protein N(pi)-phospho-L-histidine <=> Sucrose 6-phosphate + Protein histidine (R00811, EC 2.7.1.211). Catalysed by sucrose PTS system EIIBCA or EIIBC component: LZ578_10710.
* Sucrose 6-phosphate => D-Fructose + D-Glucose 6-phosphate. Sucrose 6-phosphate + H2O <=> D-Fructose + D-Glucose 6-phosphate (R03921, EC 3.2.1.26). Catalysed by beta-fructofuranosidase: LZ578_02930, LZ578_10705.

Compounds on the reference map, across all species
UDP-glucose; D-Glucose; D-Fructose 6-phosphate; Sucrose; D-Glucose 6-phosphate; D-Fructose; D-Glucose 1-phosphate; Cellobiose; Maltose; Isomaltose; Starch; Dextran; GDP-glucose; ADP-glucose; CDP-glucose; beta-D-Glucose 1-phosphate; alpha,alpha'-Trehalose 6-phosphate; Amylose; Dextrin; Cellulose; beta-D-Glucoside; 1,3-beta-D-Glucan; Cyclomaltodextrin; alpha,alpha-Trehalose; alpha-D-Glucose 1,6-bisphosphate; Levanbiose; Cellodextrin; Maltodextrin; Sucrose 6'-phosphate; Maltose 6'-phosphate; (2,1-beta-D-Fructosyl)n; 6-Phospho-beta-D-glucosyl-(1,4)-D-glucose; 3-Ketosucrose; Levan; 1-alpha-D-[(1->4)-alpha-D-Glucosyl](n-1)-alpha-D-glucopyranoside; Sucrose 6-phosphate; alpha-Maltose 1-phosphate

Related pathways
* Glycolysis / Gluconeogenesis; Amino sugar and nucleotide sugar metabolism
